Cell wall biosynthesis in Enterococcus faecium E2297
Subsystem of AGORA2 Enterococcus faecium E2297, a genome-scale metabolic model of Enterococcus faecium E2297, version 2.01. It holds 57 reactions and 26 genes.

- N-Acetyl-beta-D-mannosaminyl-1,4-N-acetyl-D- glucosaminyldiphosphoundecaprenol + 45 CDPglycerol <-> 45 CMP + 45 H+ + Prenol-45n teichoic acid in the cytosol. CDP-glycerol polyglycerophosphate glycerophosphotransferase, no gene assigned. MetaNetX MNXR28650.
- 45 D-alanine + 45 ATP + Prenol-45n teichoic acid -> 45 AMP + 45 H2O + 45 Diphosphate + Prenol-45n teichoic acid-alanine substituted in the cytosol. D-alanine-polyphosphoribitol ligase, encoded by (OKG_RS04375 or OKG_RS04380) and OKG_RS04360 and OKG_RS04370 and OKG_RS04365. MetaNetX MNXR28649.
- Peptidoglycan polymer (n-1 subunits) + Prenol-45n teichoic acid-alanine substituted <-> glycerol teichoic acid (n=45), linked, D-ala substituted + Undecaprenyl phosphate in the cytosol. Teichoic acid D-alanine substituted export, encoded by OKG_RS12095 and (OKG_RS12100 or OKG_RS14285). MetaNetX MNXR28654.
- UDP-N-acetyl-alpha-D-glucosamine(2-) + Undecaprenyl phosphate -> UMP + Undecaprenyl diphospho N-acetyl-glucosamine in the cytosol. UDP-N-acetylglucosamine:undecaprenylphosphate N-acetylglucosamine -1-phosphate transferase (EC 2.7.8.33), encoded by OKG_RS12045. MetaNetX MNXR81467.
- H2O + 30 UDP-N-acetyl-D-galactosamine(2-) + 30 UDPglucose <-> minor teichoic acid (acetylgalactosamine glucose phosphate, n=30) + 30 UDP + 30 UMP in the cytosol. Minor teichoic acid synthesis (n=30), no gene assigned. MetaNetX MNXR84311.
- UDP-N-acetylmuramoyl-L-alanyl-gamma-D-glutamyl-L-lysyl-D-alanyl-D-alanine + Undecaprenyl phosphate -> Undecaprenyl-diphospho-N-acetylmuramoyl-L-alanyl-gamma-D-glutamyl-L-lysyl-D-alanyl-D-alanine + UMP in the cytosol. phospho-N-acetylmuramoyl-pentapeptide-transferase (gamma-glutamate) (EC 2.7.8.13), encoded by OKG_RS04170. MetaNetX MNXR55822.
- Undecaprenyl-diphospho-N-acetylmuramoyl-L-alanyl-gamma-D-glutamyl-L-lysyl-D-alanyl-D-alanine + UDP-N-acetyl-alpha-D-glucosamine(2-) -> H+ + Undecaprenyl-diphospho-N-acetylmuramoyl-(N-acetylglucosamine)-L-alanyl-gamma-D-glutamyl-L-lysyl-D-alanyl-D-alanine + UDP in the cytosol. UDP-N-acetylglucosamine-N-acetylmuramyl-(pentapeptide)pyrophosphoryl-undecaprenol N-acetylglucosamine transferase (EC 2.4.1.227), encoded by OKG_RS04160. MetaNetX MNXR55984.
- ATP + Ammonium + Undecaprenyl-diphospho-N-acetylmuramoyl-(N-acetylglucosamine)-L-alanyl-gamma-D-glutamyl-L-lysyl-D-alanyl-D-alanine -> ADP + H+ + phosphate + Undecaprenyl-diphospho-N-acetylmuramoyl-(N-acetylglucosamine)-L-alanyl-D-isoglutaminyl-L-lysyl-D-alanyl-D-alanine in the cytosol. glutamine synthetase (uaaGgla) (EC 6.3.1.2), encoded by OKG_RS04540. MetaNetX MNXR83020.
- Undecaprenyl phosphate + UDP-N-acetylmuramoyl-L-alanyl-D-glutamyl-meso-2,6-diaminopimeloyl-D-alanyl-D-alanine -> Undecaprenyl-diphospho-N-acetylmuramoyl-L-alanyl-D-glutamyl-meso-2,6-diaminopimeloyl-D-alanyl-D-alanine + UMP in the cytosol. phospho-N-acetylmuramoyl-pentapeptide-transferase (meso-2,6-diaminopimelate) (EC 2.7.8.13), encoded by OKG_RS04170. MetaNetX MNXR4101.
- UDP-N-acetyl-alpha-D-glucosamine(2-) + Undecaprenyl-diphospho-N-acetylmuramoyl-L-alanyl-D-glutamyl-meso-2,6-diaminopimeloyl-D-alanyl-D-alanine -> H+ + Undecaprenyl-diphospho-N-acetylmuramoyl-(N-acetylglucosamine)-L-ala-D-glu-meso-2,6-diaminopimeloyl-D-ala-D-ala + UDP in the cytosol. UDP-N-acetylglucosamine-N-acetylmuramyl-(pentapeptide)pyrophosphoryl-undecaprenol N-acetylglucosamine transferase (EC 2.4.1.227), encoded by OKG_RS04160. MetaNetX MNXR55985.
- ATP + Ammonium + Undecaprenyl-diphospho-N-acetylmuramoyl-(N-acetylglucosamine)-L-ala-D-glu-meso-2,6-diaminopimeloyl-D-ala-D-ala -> ADP + H+ + phosphate + Undecaprenyl-diphospho-N-acetylmuramoyl-(N-acetylglucosamine)-L-alanyl-D-glutaminyl-meso-2,6-diaminopimeloyl-D-alanyl-D-alanine in the cytosol. glutamine synthetase (uaagmda) (EC 6.3.1.2), encoded by OKG_RS04540. MetaNetX MNXR83021.
- Peptidoglycan polymer (n-1 subunits) + H+ + Undecaprenyl-diphospho-N-acetylmuramoyl-(N-acetylglucosamine)-L-ala-D-glu-meso-2,6-diaminopimeloyl-D-ala-D-ala -> Peptidoglycan polymer (n subunits) + CO2 + Undecaprenyl diphosphate in the cytosol. Peptidoglycan subunit synthesis, encoded by OKG_RS09260 or OKG_RS18215 or OKG_RS17285. MetaNetX MNXR67415.
- H2O + Undecaprenyl diphosphate -> H+ + phosphate + Undecaprenyl phosphate in the cytosol. undecaprenyl-diphosphatase (EC 3.6.1.27), encoded by OKG_RS09615. MetaNetX MNXR55989.
- Peptidoglycan polymer (n-1 subunits) + Prenol-45n teichoic acid-glucose substituted <-> glycerol teichoic acid (n=45), linked, glucose substituted + Undecaprenyl phosphate in the cytosol. Teichoic acid glucose substituted export, encoded by OKG_RS12095 and (OKG_RS14285 or OKG_RS12100). MetaNetX MNXR28653.
- Peptidoglycan polymer (n-1 subunits) + Prenol-45n teichoic acid <-> glycerol teichoic acid (n=45), linked, unsubstituted + Undecaprenyl phosphate in the cytosol. Teichoic acid unsubstituted export, encoded by OKG_RS12095 and (OKG_RS12100 or OKG_RS14285). MetaNetX MNXR28652.
- Prenol-45n teichoic acid + 45 UDPglucose <-> 45 H+ + Prenol-45n teichoic acid-glucose substituted + 45 UDP in the cytosol. Polyglycerol-phosphate alpha-glucosyltransferase, no gene assigned. MetaNetX MNXR80491.
- Acetyl-CoA + D-Glucosamine 1-phosphate -> N-Acetyl-D-glucosamine 1-phosphate + CoA + H+ in the cytosol. glucosamine-1-phosphate N-acetyltransferase (EC 2.3.1.157), encoded by 1138920.3.2151_5_4.peg. MetaNetX MNXR2417.
- ATP + Ammonium + Undecaprenyl-diphospho-N-acetylmuramoyl-(N-acetylglucosamine)-L-alanyl-D-glutamyl-L-lysyl-D-alanyl-D-alanine -> ADP + H+ + phosphate + Undecaprenyl-diphospho-N-acetylmuramoyl-(N-acetylglucosamine)-L-alanyl-D-glutaminyl-L-lysyl-D-alanyl-D-alanine in the cytosol. glutamine synthetase (uaaAgld) (EC 6.3.1.2), encoded by OKG_RS04540. MetaNetX MNXR83019.
- Glycerol 3-phosphate + fa6coa,Iso-C16:0 CoA Isohexadecanoyl-CoA <-> 1-hexadecanoyl-sn-glycerol 3-phosphate + CoA in the cytosol. Hexadecanoyl(palmitoyl)-glycerol-3-phosphate O-acyltransferase, encoded by OKG_RS13420 and OKG_RS10155. MetaNetX MNXR80496.
- 1,2-Diisoheptadecanoyl-sn-glycerol + UDPglucose <-> H+ + Monoglucosyl-1,2 diisoheptadecanoylglycerol + UDP in the cytosol. isoheptadecanoyl-UDP-glucosyltransferase (monoglucosyl), no gene assigned. MetaNetX MNXR80528.
- Monoglucosyl-1,2 diisoheptadecanoylglycerol + UDPglucose <-> Diglucosyl-1,2 diisoheptadecanoylglycerol + H+ + UDP in the cytosol. isoheptadecanoyl-UDP-glucosyltransferase (diglucosyl), no gene assigned. MetaNetX MNXR80519.
- 24 CDPglycerol + Diglucosyl-1,2 diisoheptadecanoylglycerol <-> 24 CMP + 24 H+ + Isoheptadecanoyllipoteichoic acid (n=24), linked, unsubstituted in the cytosol. isoheptadecanoyl-lipoteichoic acid synthesis (n=24), linked, unsubstituted (EC 2.7.8.12), no gene assigned. MetaNetX MNXR28749.
- Isoheptadecanoyllipoteichoic acid (n=24), linked, unsubstituted + 24 UDPglucose <-> 24 H+ + Isoheptadecanoyllipoteichoic acid (n=24), linked, glucose substituted + 24 UDP in the cytosol. Isoheptadecanoyl-lipoteichoic acid synthesis n=24 linked glucose substituted, no gene assigned. MetaNetX MNXR80537.
- 24 D-alanine + 24 ATP + Isoheptadecanoyllipoteichoic acid (n=24), linked, unsubstituted -> 24 AMP + 24 H2O + Isoheptadecanoyllipoteichoic acid (n=24), linked, D-alanine substituted + 24 Diphosphate in the cytosol. Isoheptadecanoyl-lipoteichoic acid synthesis n=24 unlinked D-alanine substituted, encoded by OKG_RS04360. MetaNetX MNXR28776.
- Isoheptadecanoyllipoteichoic acid (n=24), linked, unsubstituted + 24 UDP-N-acetyl-alpha-D-glucosamine(2-) <-> 24 H+ + Isoheptadecanoyllipoteichoic acid (n=24), linked, N-acetyl-D-glucosamine + 24 UDP in the cytosol. isoheptadecanoyl-lipoteichoic acid synthesis (n=24), linked, N-acetylglucosamine substituted (EC 2.7.8.-), encoded by OKG_RS12045. MetaNetX MNXR67457.
- D-Glucosamine 1-phosphate <-> D-Glucosamine 6-phosphate in the cytosol. phosphoglucosamine mutase (EC 5.4.2.10), encoded by 1138920.3.2288_3.peg or 1138920.3.330_3.peg. MetaNetX MNXR4183.
- Glycerol 3-phosphate + Stearoyl-CoA (n-C18:0CoA) -> 1-octadecanoyl-sn-glycerol 3-phosphate + CoA in the cytosol. Stearoyl-glycerol-3-phosphate O-acyltransferase, encoded by OKG_RS13420 and OKG_RS10155. MetaNetX MNXR92341.
- 1,2-Diacyl-sn-glycerol (dioctadecanoyl, n-C18:0) + UDPglucose -> H+ + Monoglucosyl-1,2 distearoylglycerol + UDP in the cytosol. Stearoyl-UDP-glucosyltransferase monoglucosyl, no gene assigned. MetaNetX MNXR94335.
- Monoglucosyl-1,2 distearoylglycerol + UDPglucose -> Diglucosyl-1,2 distearoylglycerol + H+ + UDP in the cytosol. Stearoyl-UDP-glucosyltransferase diglucosyl, no gene assigned. MetaNetX MNXR80518.
- 24 CDPglycerol + Diglucosyl-1,2 distearoylglycerol <-> 24 CMP + 24 H+ + Stearoyllipoteichoic acid (n=24), linked, unsubstituted in the cytosol. stearoyl-lipoteichoic acid synthesis (n=24), linked, unsubstituted (EC 2.7.8.12), no gene assigned. MetaNetX MNXR28748.
- Stearoyllipoteichoic acid (n=24), linked, unsubstituted + 24 UDPglucose <-> 24 H+ + Stearoyllipoteichoic acid (n=24), linked, glucose substituted + 24 UDP in the cytosol. Stearoyl-lipoteichoic acsd synthesis n=24 linked glucose substituted, no gene assigned. MetaNetX MNXR80536.
- 24 D-alanine + 24 ATP + Stearoyllipoteichoic acid (n=24), linked, unsubstituted -> 24 AMP + 24 H2O + 24 Diphosphate + Stearoyllipoteichoic acid (n=24), linked, D-alanine substituted in the cytosol. Stearoyl-lipoteichoic acid synthesis n=24 unlinked D-alanine substituted, encoded by OKG_RS04360. MetaNetX MNXR28775.
- Stearoyllipoteichoic acid (n=24), linked, unsubstituted + 24 UDP-N-acetyl-alpha-D-glucosamine(2-) <-> 24 H+ + Stearoyllipoteichoic acid (n=24), linked, N-acetyl-D-glucosamine + 24 UDP in the cytosol. stearoyl-lipoteichoic acid synthesis (n=24), linked, N-acetylglucosamine substituted (EC 2.7.8.-), encoded by OKG_RS12045. MetaNetX MNXR67456.
- Glycerol 3-phosphate + Tetradecanoyl-CoA (n-C14:0CoA) <-> 1-tetradecanoyl-sn-glycerol 3-phosphate + CoA in the cytosol. Tetradecanoyl-CoA(myristoyl)-glycerol-3-phosphate O-acyltransferase, encoded by OKG_RS10155 and OKG_RS13420. MetaNetX MNXR28660.
- dTDP-4-dehydro-6-deoxy-alpha-D-glucose(2-) -> dTDP-4-dehydro-6-deoxy-L-mannose(2-) in the cytosol. DTDP-4-Dehydrorhamnose 3, 5-Epimerase (EC 5.1.3.13), encoded by OKG_RS12070. MetaNetX MNXR74752.
- 24 CDPglycerol + Diglucosyl-1,2 dianteisoheptadecanoylglycerol <-> Anteisoheptadecanoyllipoteichoic acid (n=24), linked, unsubstituted + 24 CMP + 24 H+ in the cytosol. anteisoheptadecanoyl-lipoteichoic acid synthesis (n=24), linked, unsubstituted (EC 2.7.8.12), no gene assigned. MetaNetX MNXR28750.
- Anteisoheptadecanoyllipoteichoic acid (n=24), linked, unsubstituted + 24 UDPglucose <-> Anteisoheptadecanoyllipoteichoic acid (n=24), linked, glucose substituted + 24 H+ + 24 UDP in the cytosol. Anteisoheptadecanoyl-lipoteichoic acid synthesis n=24 linked glucose substituted, no gene assigned. MetaNetX MNXR80538.
- Anteisoheptadecanoyllipoteichoic acid (n=24), linked, unsubstituted + 24 D-alanine + 24 ATP -> Anteisoheptadecanoyllipoteichoic acid (n=24), linked, D-alanine substituted + 24 AMP + 24 H2O + 24 Diphosphate in the cytosol. Anteisoheptadecanoyl-lipoteichoic acid synthesis n=24 unlinked D-alanine substituted, encoded by OKG_RS04360. MetaNetX MNXR28777.
- Anteisoheptadecanoyllipoteichoic acid (n=24), linked, unsubstituted + 24 UDP-N-acetyl-alpha-D-glucosamine(2-) <-> Anteisoheptadecanoyllipoteichoic acid (n=24), linked, N-acetyl-D-glucosamine + 24 H+ + 24 UDP in the cytosol. anteisoheptadecanoyl-lipoteichoic acid synthesis (n=24), linked, N-acetylglucosamine substituted (EC 2.7.8.-), encoded by OKG_RS12045. MetaNetX MNXR67458.
- 24 D-alanine + 24 ATP + Myristoyllipoteichoic acid (n=24), linked, unsubstituted -> 24 AMP + 24 H2O + Myristoyllipoteichoic acid (n=24), linked, D-alanine substituted + 24 Diphosphate in the cytosol. Myristoyl-lipoteichoic acid synthesis n=24 unlinked D-alanine substituted, encoded by OKG_RS04360. MetaNetX MNXR94336.
- 24 D-alanine + 24 ATP + Palmitoyllipoteichoic acid (n=24), linked, unsubstituted -> 24 AMP + 24 H2O + Palmitoyllipoteichoic acid (n=24), linked, D-alanine substituted + 24 Diphosphate in the cytosol. Palmitoyl-lipoteichoic acid synthesis n=24 unlinked D-alanine substituted, encoded by OKG_RS04360. MetaNetX MNXR28773.
- Anteisopentadecanoyllipoteichoic acid (n=24), linked, unsubstituted + 24 D-alanine + 24 ATP -> Anteisopentadecanoyllipoteichoic acid (n=24), linked, D-alanine substituted + 24 AMP + 24 H2O + 24 Diphosphate in the cytosol. Anteisopentadecanoyl-lipoteichoic acid synthesis n=24 unlinked D-alanine substituted, encoded by OKG_RS04360. MetaNetX MNXR80543.
- 24 D-alanine + 24 ATP + Isotetradecanoyllipoteichoic acid (n=24), linked, unsubstituted -> 24 AMP + 24 H2O + Isotetradecanoyllipoteichoic acid (n=24), linked, D-alanine substituted + 24 Diphosphate in the cytosol. Isotetradecanoyl-lipoteichoic acid synthesis n=24 unlinked D-alanine substituted, encoded by OKG_RS04360. MetaNetX MNXR28778.
- 24 D-alanine + 24 ATP + Isopentadecanoyllipoteichoic acid (n=24), linked, unsubstituted -> 24 AMP + 24 H2O + Isopentadecanoyllipoteichoic acid (n=24), linked, D-alanine substituted + 24 Diphosphate in the cytosol. Isopentadecanoyl-lipoteichoic acid synthesis n=24 unlinked D-alanine substituted, encoded by OKG_RS04360. MetaNetX MNXR28779.
- 24 D-alanine + 24 ATP + Isohexadecanoyllipoteichoic acid (n=24), linked, unsubstituted -> 24 AMP + 24 H2O + Isohexadecanoyllipoteichoic acid (n=24), linked, D-alanine substituted + 24 Diphosphate in the cytosol. Isohexadecanoyl-lipoteichoic acid synthesis n=24 unlinked D-alanine substituted, encoded by OKG_RS04360. MetaNetX MNXR28781.
- Myristoyllipoteichoic acid (n=24), linked, unsubstituted + 24 UDP-N-acetyl-alpha-D-glucosamine(2-) <-> 24 H+ + Myristoyllipoteichoic acid (n=24), linked, N-acetyl-D-glucosamine + 24 UDP in the cytosol. myristoyl-lipoteichoic acid synthesis (n=24), linked, N-acetylglucosamine substituted (EC 2.7.8.-), encoded by OKG_RS12045. MetaNetX MNXR67455.
- Palmitoyllipoteichoic acid (n=24), linked, unsubstituted + 24 UDP-N-acetyl-alpha-D-glucosamine(2-) <-> 24 H+ + Palmitoyllipoteichoic acid (n=24), linked, N-acetyl-D-glucosamine + 24 UDP in the cytosol. palmitoyl-lipoteichoic acid synthesis (n=24), linked, N-acetylglucosamine substituted (EC 2.7.8.-), encoded by OKG_RS12045. MetaNetX MNXR67454.
- Anteisopentadecanoyllipoteichoic acid (n=24), linked, unsubstituted + 24 UDP-N-acetyl-alpha-D-glucosamine(2-) <-> Anteisopentadecanoyllipoteichoic acid (n=24), linked, N-acetyl-D-glucosamine + 24 H+ + 24 UDP in the cytosol. anteisopentadecanoyl-lipoteichoic acid synthesis (n=24), linked, N-acetylglucosamine substituted (EC 2.7.8.-), encoded by OKG_RS12045. MetaNetX MNXR67461.
- Isotetradecanoyllipoteichoic acid (n=24), linked, unsubstituted + 24 UDP-N-acetyl-alpha-D-glucosamine(2-) <-> 24 H+ + Isotetradecanoyllipoteichoic acid (n=24), linked, N-acetyl-D-glucosamine + 24 UDP in the cytosol. isotetradecanoyl-lipoteichoic acid synthesis (n=24), linked, N-acetylglucosamine substituted (EC 2.7.8.-), encoded by OKG_RS12045. MetaNetX MNXR67459.
- Isopentadecanoyllipoteichoic acid (n=24), linked, unsubstituted + 24 UDP-N-acetyl-alpha-D-glucosamine(2-) <-> 24 H+ + Isopentadecanoyllipoteichoic acid (n=24), linked, N-acetyl-D-glucosamine + 24 UDP in the cytosol. isopentadecanoyl-lipoteichoic acid synthesis (n=24), linked, N-acetylglucosamine substituted (EC 2.7.8.-), encoded by OKG_RS12045. MetaNetX MNXR67460.
- Isohexadecanoyllipoteichoic acid (n=24), linked, unsubstituted + 24 UDP-N-acetyl-alpha-D-glucosamine(2-) <-> 24 H+ + Isohexadecanoyllipoteichoic acid (n=24), linked, N-acetyl-D-glucosamine + 24 UDP in the cytosol. isohexadecanoyl-lipoteichoic acid synthesis (n=24), linked, N-acetylglucosamine substituted (EC 2.7.8.-), encoded by OKG_RS12045. MetaNetX MNXR67462.
- H+ + NADPH + UDP-N-acetyl-3-O-(1-carboxyvinyl)-D-glucosamine -> NADP+ + UDP-N-acetylmuramate in the cytosol. UDP-N-acetylenolpyruvoylglucosamine reductase (EC 1.1.1.158), encoded by OKG_RS04705. MetaNetX MNXR55988.
- L-alanine + ATP + UDP-N-acetylmuramate -> ADP + H+ + phosphate + UDP-N-acetylmuramoyl-L-alanine in the cytosol. UDP-N-acetylmuramoyl-L-alanine synthetase (EC 6.3.2.8), encoded by OKG_RS16990. MetaNetX MNXR55986.
- ATP + D-Glutamate + UDP-N-acetylmuramoyl-L-alanine -> ADP + H+ + phosphate + UDP-N-acetylmuramoyl-L-alanyl-D-glutamate in the cytosol. UDP-N-acetylmuramoyl-L-alanyl-D-glutamate synthetase (EC 6.3.2.9), encoded by OKG_RS04165. MetaNetX MNXR5205.
- meso-2,6-Diaminoheptanedioate + ATP + UDP-N-acetylmuramoyl-L-alanyl-D-glutamate -> ADP + H+ + phosphate + UDP-N-acetylmuramoyl-L-alanyl-D-gamma-glutamyl-meso-2,6-diaminopimelate in the cytosol. UDP-N-acetylmuramoyl-L-alanyl-D-glutamyl-meso-2,6-diaminopimelate synthetase (EC 6.3.2.13), no gene assigned. MetaNetX MNXR5186.
- D-Alanyl-D-alanine + ATP + UDP-N-acetylmuramoyl-L-alanyl-D-gamma-glutamyl-meso-2,6-diaminopimelate -> ADP + H+ + phosphate + UDP-N-acetylmuramoyl-L-alanyl-D-glutamyl-meso-2,6-diaminopimeloyl-D-alanyl-D-alanine in the cytosol. UDP-N-acetylmuramoyl-L-alanyl-D-glutamyl-meso-2,6-diaminopimeloyl-D-alanyl-D-alanine synthetase (EC 6.3.2.15), no gene assigned. MetaNetX MNXR5251.
- Farnesyl diphosphate + 8 Isopentenyl diphosphate -> 8 Diphosphate + Undecaprenyl diphosphate in the cytosol. Undecaprenyl diphosphate synthase (EC 2.5.1.31), encoded by OKG_RS16455. MetaNetX MNXR55990.

Genes: OKG_RS12045, OKG_RS04375, OKG_RS04380, OKG_RS04360, OKG_RS04370, OKG_RS04365, 1138920.3.2151_5_4.peg, OKG_RS04540, OKG_RS13420, OKG_RS10155, OKG_RS04170, OKG_RS09260, OKG_RS18215, OKG_RS17285, 1138920.3.2288_3.peg, 1138920.3.330_3.peg, OKG_RS12070, OKG_RS12095, OKG_RS12100, OKG_RS14285, OKG_RS04160, OKG_RS04165, OKG_RS16990, OKG_RS04705, OKG_RS09615, OKG_RS16455